Glycine, serine and threonine metabolism in Clostridium sp. CAG:354
Subsystem of 1262799.0 (lanl/friendlyNets), a genome-scale metabolic model of Clostridium sp. CAG:354. It holds 9 reactions and 4 genes.
The model file names no subsystems; reactions are grouped by the subsystem or pathway that their identifiers have in BiGG, VMH, KEGG or MetaCyc, so a group may be only a fragment of its pathway.

1. ATP:L-aspartate 4-phosphotransferase (rxn00337_c0), EC 2.7.2.4
   ATP + L-Aspartate <-> 4-Phospho-L-aspartate + ADP  (cytosol)
   Genes: CDE10327.1

2. L-Aspartate-4-semialdehyde:NADP+ oxidoreductase (phosphorylating) (rxn01643_c0), EC 1.2.1.11
   NADPH + H+ + 4-Phospho-L-aspartate -> NADP + Phosphate + L-Aspartate4-semialdehyde  (cytosol)
   Genes: CDE10962.1

3. choline dehydrogenase (rxn10770_c0), EC 1.1.1.1
   Choline + NAD <-> Betaine aldehyde + NADH + H+  (cytosol)
   Genes: CDE09915.1

4. Trimethylaminoacetate:L-homosysteine S-methyltransferase (rxn02028_c0), EC 2.1.1.5
   Homocysteine + BET -> L-Methionine + Dimethylglycine  (cytosol)

5. S-Adenosyl-L-methionine:glycine N-methyltransferase (rxn00270_c0), EC 2.1.1.156, 2.1.1.162, 2.1.1.20
   S-Adenosyl-homocysteine + H+ + Sarcosine -> S-Adenosyl-L-methionine + Glycine  (cytosol)

6. 5,10-Methylenetetrahydrofolate:glycine hydroxymethyltransferase (rxn00692_c0), EC 2.1.2.1
   H2O + Glycine + 5-10-Methylenetetrahydrofolate -> L-Serine + Tetrahydrofolate  (cytosol)

7. L-serine ammonia-lyase (rxn00165_c0), EC 4.2.1.13, 4.3.1.17, 4.3.1.19
   L-Serine -> NH3 + Pyruvate  (cytosol)
   Genes: CDE11037.1 and CDE11037.1

8. Succinyl-CoA:glycine C-succinyl-transferase(decarboxylating) (rxn00599_c0), EC 2.3.1.37
   Glycine + H+ + Succinyl-CoA -> CoA + CO2 + 5-Aminolevulinate  (cytosol)

9. L-threonine acetaldehyde-lyase (glycine-forming) (rxn00541_c0), EC 4.1.2.5
   Glycine + Acetaldehyde -> L-Threonine  (cytosol)